Cysteine and methionine metabolism in Lactobacillus gasseri
Subsystem of Lactobacillus gasseri strain AL3 (Tjmoutinho/Lactobacillus), a genome-scale metabolic model of Lactobacillus gasseri. It holds 4 reactions and 6 genes.
The model file names no subsystems; reactions are grouped by the subsystem or pathway that their identifiers have in BiGG, VMH, KEGG or MetaCyc, so a group may be only a fragment of its pathway.

reaction | equation | compartment | EC | gene rule | PMID
Methylthioadenosine methylthioribohydrolase | H2O + 5-Methylthioadenosine <-> Adenine + 5-Methylthio-D-ribose | cytosol | 3.2.2.16, 3.2.2.9 | 1596__SBML_DOT3SBML_DOT__peg_._354 and 1596__SBML_DOT3SBML_DOT__peg_._354 | -
S-Adenosyl-L-homocysteine homocysteinylribohydrolase | H2O + S-Adenosyl-homocysteine <-> Adenine + S-Ribosylhomocysteine | cytosol | 3.2.2.9 | 1596__SBML_DOT3SBML_DOT__peg_._354 and 1596__SBML_DOT3SBML_DOT__peg_._354 | -
ATP:L-methionine S-adenosyltransferase | H2O + ATP + L-Methionine -> Phosphate + PPi + S-Adenosyl-L-methionine + H+ | cytosol | 2.5.1.6 | 1596__SBML_DOT3SBML_DOT__peg_._1074 | -
3-Mercaptolactate:NAD+ oxidoreductase | NAD + 3-Mercaptolactate <-> NADH + H+ + Mercaptopyruvate | cytosol | 1.1.1.27 | 1596__SBML_DOT3SBML_DOT__peg_._1142 or 1596__SBML_DOT3SBML_DOT__peg_._1475 or 1596__SBML_DOT3SBML_DOT__peg_._31 or 1596__SBML_DOT3SBML_DOT__peg_._773 | -

Genes: 1596__SBML_DOT3SBML_DOT__peg_._354, 1596__SBML_DOT3SBML_DOT__peg_._1074, 1596__SBML_DOT3SBML_DOT__peg_._1142, 1596__SBML_DOT3SBML_DOT__peg_._1475, 1596__SBML_DOT3SBML_DOT__peg_._31, 1596__SBML_DOT3SBML_DOT__peg_._773